iMM1415 (ImNotaGit/MTA): Keratan sulfate biosynthesis
Organism: Mus musculus
59 reactions and 21 genes.

reaction | equation | compartment | EC | gene rule | PMID
G14T18g: Beta-N-acetylglucosaminylglycopeptide beta-1,4-galactosyltransferase, Golgi | Core4 g + 2 UDPgalactose → 2 H+ + Keratan sulfate II biosynthesis, precursor 1 + 2 UDP C9H11N2O12P2 | Golgi apparatus | - | B4galt3 or B4galt2 or B4galt2 or B4galt1 or B4galt5 | -
S23T4g: Beta-galactoside alpha-2,3-sialyltransferase | CMP-N-acetylneuraminate + Keratan sulfate II biosynthesis, precursor 1 → CMP C9H12N3O8P + H+ + Keratan sulfate II boisynthesis, precursor 2 | Golgi apparatus | - | St3gal4 or St3gal1 or St3gal2 or St3gal1 | -
AG13T16g: N-acetyllactosaminide beta-1,3-N-acetylglucosaminyltransferase, Golgi apparatus | Keratan sulfate II boisynthesis, precursor 2 + UDP-N-acetyl-D-glucosamine → H+ + Keratan sulfate II biosynthesis, precursor 3 + UDP C9H11N2O12P2 | Golgi apparatus | - | B3gnt4 or B3gnt2 or B4gat1 or 284208 or B3gnt8 or B3gnt7 or B3gnt8 or B3gnt2 or B3gnt3 | -
G14T19g: Beta-N-acetylglucosaminylglycopeptide beta-1,4-galactosyltransferase, Golgi | Keratan sulfate II biosynthesis, precursor 3 + UDPgalactose → H+ + Keratan sulfate II biosynthesis, precursor 4 + UDP C9H11N2O12P2 | Golgi apparatus | - | B4galt5 or B4galt2 or B4galt3 or B4galt2 or B4galt1 | -
AG13T17g: N-acetyllactosaminide beta-1,3-N-acetylglucosaminyltransferase, Golgi apparatus | Keratan sulfate II biosynthesis, precursor 4 + UDP-N-acetyl-D-glucosamine → H+ + Keratan sulfate II biosynthesis, precursor 5 + UDP C9H11N2O12P2 | Golgi apparatus | - | B3gnt2 or B4gat1 or B3gnt2 or B3gnt8 or B3gnt7 or B3gnt8 or 284208 or B3gnt4 or B3gnt3 | -
S6T16g: Galactose/N-acetylglucosamine 6-O-sulfotransferase, Golgi apparatus | Keratan sulfate II biosynthesis, precursor 5 + 3'-Phosphoadenylyl sulfate → H+ + Keratan sulfate II biosynthesis, precursor 6 + Adenosine 3',5'-bisphosphate | Golgi apparatus | - | 23563 or Chst2 or 23563 or Chst4 or Chst5 | -
G14T20g: Beta-N-acetylglucosaminylglycopeptide beta-1,4-galactosyltransferase, Golgi | Keratan sulfate II biosynthesis, precursor 6 + UDPgalactose → H+ + Keratan sulfate II biosynthesis, precursor 7 + UDP C9H11N2O12P2 | Golgi apparatus | - | B4galt3 or B4galt1 or B4galt2 or B4galt2 or B4galt5 | -
AG13T18g: N-acetyllactosaminide beta-1,3-N-acetylglucosaminyltransferase, Golgi apparatus | Keratan sulfate II biosynthesis, precursor 7 + UDP-N-acetyl-D-glucosamine → H+ + Keratan sulfate II biosynthesis, precursor 8 + UDP C9H11N2O12P2 | Golgi apparatus | - | B3gnt2 or B4gat1 or B3gnt2 or B3gnt8 or B3gnt7 or B3gnt8 or 284208 or B3gnt4 or B3gnt3 | -
S6T17g: Galactose/N-acetylglucosamine 6-O-sulfotransferase, Golgi apparatus | Keratan sulfate II biosynthesis, precursor 8 + 3'-Phosphoadenylyl sulfate → H+ + Keratan sulfate II biosynthesis, precursor 9 + Adenosine 3',5'-bisphosphate | Golgi apparatus | - | 23563 or Chst2 or 23563 or Chst4 or Chst5 | -
G14T21g: Beta-N-acetylglucosaminylglycopeptide beta-1,4-galactosyltransferase, Golgi | Keratan sulfate II biosynthesis, precursor 9 + UDPgalactose → H+ + Keratan sulfate II biosynthesis, precursor 10 + UDP C9H11N2O12P2 | Golgi apparatus | - | B4galt3 or B4galt1 or B4galt2 or B4galt2 or B4galt5 | -
S6T18g: Galactose/N-acetylglucosamine 6-O-sulfotransferase, Golgi apparatus | Keratan sulfate II biosynthesis, precursor 10 + 3'-Phosphoadenylyl sulfate → H+ + Keratan sulfate II (core 4-linked) + Adenosine 3',5'-bisphosphate | Golgi apparatus | - | Chst1 or Chst3 | -
S23T2g: Beta-galactoside alpha-2,3-sialyltransferase (core 2) | CMP-N-acetylneuraminate + Core2 g → CMP C9H12N3O8P + H+ + Keratan sulfate II biosynthesis, precursor 1 | Golgi apparatus | - | St3gal4 or St3gal1 or St3gal2 or St3gal1 | -
G14T2g: Beta-N-acetylglucosaminylglycopeptide beta-1,4-galactosyltransferase, Golgi | Keratan sulfate II biosynthesis, precursor 1 + UDPgalactose → H+ + Keratan sulfate II biosynthesis, precursor 2 + UDP C9H11N2O12P2 | Golgi apparatus | - | B4galt3 or B4galt1 or B4galt2 or B4galt2 or B4galt5 | -
AG13T1g: N-acetyllactosaminide beta-1,3-N-acetylglucosaminyltransferase, Golgi apparatus | Keratan sulfate II biosynthesis, precursor 2 + UDP-N-acetyl-D-glucosamine → H+ + Keratan sulfate II biosynthesis, precursor 3 + UDP C9H11N2O12P2 | Golgi apparatus | - | B4gat1 or B3gnt2 or B3gnt7 or B3gnt8 or B3gnt8 or 284208 or B3gnt3 or B3gnt2 or B3gnt4 | -
G14T3g: Beta-N-acetylglucosaminylglycopeptide beta-1,4-galactosyltransferase, Golgi | Keratan sulfate II biosynthesis, precursor 3 + UDPgalactose → H+ + Keratan sulfate II biosynthesis, precursor 4 + UDP C9H11N2O12P2 | Golgi apparatus | - | B4galt3 or B4galt1 or B4galt2 or B4galt2 or B4galt5 | -
AG13T2g: N-acetyllactosaminide beta-1,3-N-acetylglucosaminyltransferase, Golgi apparatus | Keratan sulfate II biosynthesis, precursor 4 + UDP-N-acetyl-D-glucosamine → H+ + Keratan sulfate II biosynthesis, precursor 5 + UDP C9H11N2O12P2 | Golgi apparatus | - | B3gnt4 or B3gnt8 or B4gat1 or 284208 or B3gnt8 or B3gnt7 or B3gnt3 or B3gnt2 or B3gnt2 | -
S6T1g: Galactose/N-acetylglucosamine 6-O-sulfotransferase, Golgi apparatus | Keratan sulfate II biosynthesis, precursor 5 + 3'-Phosphoadenylyl sulfate → H+ + Keratan sulfate II biosynthesis, precursor 6 + Adenosine 3',5'-bisphosphate | Golgi apparatus | - | 23563 or Chst2 or 23563 or Chst4 or Chst5 | -
G14T4g: Beta-N-acetylglucosaminylglycopeptide beta-1,4-galactosyltransferase, Golgi | Keratan sulfate II biosynthesis, precursor 6 + UDPgalactose → H+ + Keratan sulfate II biosynthesis, precursor 7 + UDP C9H11N2O12P2 | Golgi apparatus | - | B4galt3 or B4galt1 or B4galt2 or B4galt2 or B4galt5 | -
AG13T3g: N-acetyllactosaminide beta-1,3-N-acetylglucosaminyltransferase, Golgi apparatus | Keratan sulfate II biosynthesis, precursor 7 + UDP-N-acetyl-D-glucosamine → H+ + Keratan sulfate II biosynthesis, precursor 8 + UDP C9H11N2O12P2 | Golgi apparatus | - | B3gnt3 or B4gat1 or B3gnt8 or B3gnt2 or B3gnt4 or B3gnt8 or B3gnt2 or B3gnt7 or 284208 | -
S6T2g: Galactose/N-acetylglucosamine 6-O-sulfotransferase, Golgi apparatus | Keratan sulfate II biosynthesis, precursor 8 + 3'-Phosphoadenylyl sulfate → H+ + Keratan sulfate II biosynthesis, precursor 9 + Adenosine 3',5'-bisphosphate | Golgi apparatus | - | 23563 or Chst2 or 23563 or Chst4 or Chst5 | -
G14T5g: Beta-N-acetylglucosaminylglycopeptide beta-1,4-galactosyltransferase, Golgi | Keratan sulfate II biosynthesis, precursor 9 + UDPgalactose → H+ + Keratan sulfate II biosynthesis, precursor 10 + UDP C9H11N2O12P2 | Golgi apparatus | - | B4galt5 or B4galt1 or B4galt2 or B4galt2 or B4galt3 | -
S6T3g: Galactose/N-acetylglucosamine 6-O-sulfotransferase, Golgi apparatus | Keratan sulfate II biosynthesis, precursor 10 + 3'-Phosphoadenylyl sulfate → H+ + Keratan sulfate II (core 2-linked) + Adenosine 3',5'-bisphosphate | Golgi apparatus | - | Chst1 or Chst3 | -
S23T3g: Beta-galactoside alpha-2,3-sialyltransferase (complex N-glycan) | CMP-N-acetylneuraminate + {[galactosyl-(1,4)-N-Acetyl-glucosaminyl-(1,2)-mannosyl-(1,3)-],[N-acetyl-glucosaminyl-(1,2)-mannosyl-(1,6)-]mannosyl-(1,4)-N-acetyl-glucosaminyl-(1,4)-[fucosyl-(1,6)]-N-acetyl-glucosaminyl}asparagine → CMP C9H12N3O8P + H+ + Keratan sulfate I biosynthesis, precursor 1 | Golgi apparatus | - | 6487 or 6487 or 6487 or 6487 or 6487 or 6487 or 6487 or 6487 or 6487 or 6487 or 6487 | -
AG13T4g: N-acetyllactosaminide beta-1,3-N-acetylglucosaminyltransferase, Golgi apparatus | Keratan sulfate I biosynthesis, precursor 1 + UDP-N-acetyl-D-glucosamine → H+ + Keratan sulfate I biosynthesis, precursor 2 + UDP C9H11N2O12P2 | Golgi apparatus | - | B4gat1 or B3gnt2 or B3gnt7 or B3gnt3 or B3gnt8 or 284208 or B3gnt8 or B3gnt2 or B3gnt4 | -
G14T6g: Beta-N-acetylglucosaminylglycopeptide beta-1,4-galactosyltransferase, Golgi | Keratan sulfate I biosynthesis, precursor 2 + UDPgalactose → H+ + Keratan sulfate I biosynthesis, precursor 3 + UDP C9H11N2O12P2 | Golgi apparatus | - | B4galt3 or B4galt1 or B4galt2 or B4galt2 or B4galt5 | -
AG13T5g: N-acetyllactosaminide beta-1,3-N-acetylglucosaminyltransferase, Golgi apparatus | Keratan sulfate I biosynthesis, precursor 3 + UDP-N-acetyl-D-glucosamine → H+ + Keratan sulfate I biosynthesis, precursor 4 + UDP C9H11N2O12P2 | Golgi apparatus | - | B3gnt4 or B3gnt8 or B4gat1 or 284208 or B3gnt8 or B3gnt7 or B3gnt3 or B3gnt2 or B3gnt2 | -
S6T4g: Galactose/N-acetylglucosamine 6-O-sulfotransferase, Golgi apparatus | Keratan sulfate I biosynthesis, precursor 4 + 3'-Phosphoadenylyl sulfate → H+ + Keratan sulfate I biosynthesis, precursor 5 + Adenosine 3',5'-bisphosphate | Golgi apparatus | - | 23563 or Chst2 or 23563 or Chst4 or Chst5 | -
G14T7g: Beta-N-acetylglucosaminylglycopeptide beta-1,4-galactosyltransferase, Golgi | Keratan sulfate I biosynthesis, precursor 5 + UDPgalactose → H+ + Keratan sulfate I biosynthesis, precursor 6 + UDP C9H11N2O12P2 | Golgi apparatus | - | B4galt2 or B4galt3 or B4galt1 or B4galt5 or B4galt2 | -
AG13T6g: N-acetyllactosaminide beta-1,3-N-acetylglucosaminyltransferase, Golgi apparatus | Keratan sulfate I biosynthesis, precursor 6 + UDP-N-acetyl-D-glucosamine → H+ + Keratan sulfate I biosynthesis, precursor 7 + UDP C9H11N2O12P2 | Golgi apparatus | - | B3gnt4 or B3gnt8 or B4gat1 or 284208 or B3gnt8 or B3gnt7 or B3gnt3 or B3gnt2 or B3gnt2 | -
S6T5g: Galactose/N-acetylglucosamine 6-O-sulfotransferase, Golgi apparatus | Keratan sulfate I biosynthesis, precursor 7 + 3'-Phosphoadenylyl sulfate → H+ + Keratan sulfate I biosynthesis, precursor 8 + Adenosine 3',5'-bisphosphate | Golgi apparatus | - | 23563 or Chst2 or 23563 or Chst4 or Chst5 | -
G14T8g: Beta-N-acetylglucosaminylglycopeptide beta-1,4-galactosyltransferase, Golgi | Keratan sulfate I biosynthesis, precursor 8 + UDPgalactose → H+ + Keratan sulfate I biosynthesis, precursor 9 + UDP C9H11N2O12P2 | Golgi apparatus | - | B4galt3 or B4galt1 or B4galt2 or B4galt2 or B4galt5 | -
AG13T7g: N-acetyllactosaminide beta-1,3-N-acetylglucosaminyltransferase, Golgi apparatus | Keratan sulfate I biosynthesis, precursor 9 + UDP-N-acetyl-D-glucosamine → H+ + Keratan sulfate I biosynthesis, precursor 10 + UDP C9H11N2O12P2 | Golgi apparatus | - | B3gnt4 or B3gnt8 or B4gat1 or 284208 or B3gnt8 or B3gnt7 or B3gnt3 or B3gnt2 or B3gnt2 | -
S6T6g: Galactose/N-acetylglucosamine 6-O-sulfotransferase, Golgi apparatus | Keratan sulfate I biosynthesis, precursor 10 + 3'-Phosphoadenylyl sulfate → H+ + Keratan sulfate I biosynthesis, precursor 11 + Adenosine 3',5'-bisphosphate | Golgi apparatus | - | 23563 or Chst2 or 23563 or Chst4 or Chst5 | -
G14T9g: Beta-N-acetylglucosaminylglycopeptide beta-1,4-galactosyltransferase, Golgi | Keratan sulfate I biosynthesis, precursor 11 + UDPgalactose → H+ + Keratan sulfate I biosynthesis, precursor 12 + UDP C9H11N2O12P2 | Golgi apparatus | - | B4galt3 or B4galt1 or B4galt2 or B4galt2 or B4galt5 | -
AG13T8g: N-acetyllactosaminide beta-1,3-N-acetylglucosaminyltransferase, Golgi apparatus | Keratan sulfate I biosynthesis, precursor 12 + UDP-N-acetyl-D-glucosamine → H+ + Keratan sulfate I biosynthesis, precursor 13 + UDP C9H11N2O12P2 | Golgi apparatus | - | B3gnt4 or B3gnt8 or B4gat1 or 284208 or B3gnt8 or B3gnt7 or B3gnt3 or B3gnt2 or B3gnt2 | -
S6T7g: Galactose/N-acetylglucosamine 6-O-sulfotransferase, Golgi apparatus | Keratan sulfate I biosynthesis, precursor 13 + 3'-Phosphoadenylyl sulfate → H+ + Keratan sulfate I biosynthesis, precursor 14 + Adenosine 3',5'-bisphosphate | Golgi apparatus | - | 23563 or Chst2 or 23563 or Chst4 or Chst5 | -
G14T10g: Beta-N-acetylglucosaminylglycopeptide beta-1,4-galactosyltransferase, Golgi | Keratan sulfate I biosynthesis, precursor 14 + UDPgalactose → H+ + Keratan sulfate I biosynthesis, precursor 15 + UDP C9H11N2O12P2 | Golgi apparatus | - | B4galt5 or B4galt1 or B4galt3 or B4galt2 or B4galt2 | -
AG13T9g: N-acetyllactosaminide beta-1,3-N-acetylglucosaminyltransferase, Golgi apparatus | Keratan sulfate I biosynthesis, precursor 15 + UDP-N-acetyl-D-glucosamine → H+ + Keratan sulfate I biosynthesis, precursor 16 + UDP C9H11N2O12P2 | Golgi apparatus | - | 284208 or B3gnt4 or B3gnt3 or B3gnt8 or B3gnt2 or B3gnt8 or B3gnt2 or B4gat1 or B3gnt7 | -
S6T8g: Galactose/N-acetylglucosamine 6-O-sulfotransferase, Golgi apparatus | Keratan sulfate I biosynthesis, precursor 16 + 3'-Phosphoadenylyl sulfate → H+ + Keratan sulfate I biosynthesis, precursor 17 + Adenosine 3',5'-bisphosphate | Golgi apparatus | - | 23563 or Chst2 or 23563 or Chst4 or Chst5 | -
G14T11g: Beta-N-acetylglucosaminylglycopeptide beta-1,4-galactosyltransferase, Golgi | Keratan sulfate I biosynthesis, precursor 17 + UDPgalactose → H+ + Keratan sulfate I biosynthesis, precursor 18 + UDP C9H11N2O12P2 | Golgi apparatus | - | B4galt3 or B4galt2 or B4galt2 or B4galt1 or B4galt5 | -
AG13T10g: N-acetyllactosaminide beta-1,3-N-acetylglucosaminyltransferase, Golgi apparatus | Keratan sulfate I biosynthesis, precursor 18 + UDP-N-acetyl-D-glucosamine → H+ + Keratan sulfate I biosynthesis, precursor 19 + UDP C9H11N2O12P2 | Golgi apparatus | - | B3gnt4 or B3gnt2 or B4gat1 or 284208 or B3gnt8 or B3gnt7 or B3gnt8 or B3gnt3 or B3gnt2 | -
S6T9g: Galactose/N-acetylglucosamine 6-O-sulfotransferase, Golgi apparatus | Keratan sulfate I biosynthesis, precursor 19 + 3'-Phosphoadenylyl sulfate → H+ + Keratan sulfate I biosynthesis, precursor 20 + Adenosine 3',5'-bisphosphate | Golgi apparatus | - | 23563 or Chst2 or 23563 or Chst4 or Chst5 | -
G14T12g: Beta-N-acetylglucosaminylglycopeptide beta-1,4-galactosyltransferase, Golgi | Keratan sulfate I biosynthesis, precursor 20 + UDPgalactose → H+ + Keratan sulfate I biosynthesis, precursor 21 + UDP C9H11N2O12P2 | Golgi apparatus | - | B4galt3 or B4galt1 or B4galt2 or B4galt2 or B4galt5 | -
AG13T11g: N-acetyllactosaminide beta-1,3-N-acetylglucosaminyltransferase, Golgi apparatus | Keratan sulfate I biosynthesis, precursor 21 + UDP-N-acetyl-D-glucosamine → H+ + Keratan sulfate I biosynthesis, precursor 22 + UDP C9H11N2O12P2 | Golgi apparatus | - | B3gnt4 or B3gnt8 or B4gat1 or 284208 or B3gnt8 or B3gnt7 or B3gnt3 or B3gnt2 or B3gnt2 | -
S6T10g: Galactose/N-acetylglucosamine 6-O-sulfotransferase, Golgi apparatus | Keratan sulfate I biosynthesis, precursor 22 + 3'-Phosphoadenylyl sulfate → H+ + Keratan sulfate I biosynthesis, precursor 23 + Adenosine 3',5'-bisphosphate | Golgi apparatus | - | 23563 or Chst2 or 23563 or Chst4 or Chst5 | -
G14T13g: Beta-N-acetylglucosaminylglycopeptide beta-1,4-galactosyltransferase, Golgi | Keratan sulfate I biosynthesis, precursor 23 + UDPgalactose → H+ + Keratan sulfate I biosynthesis, precursor 24 + UDP C9H11N2O12P2 | Golgi apparatus | - | B4galt3 or B4galt1 or B4galt2 or B4galt2 or B4galt5 | -
AG13T12g: N-acetyllactosaminide beta-1,3-N-acetylglucosaminyltransferase, Golgi apparatus | Keratan sulfate I biosynthesis, precursor 24 + UDP-N-acetyl-D-glucosamine → H+ + Keratan sulfate I biosynthesis, precursor 25 + UDP C9H11N2O12P2 | Golgi apparatus | - | B3gnt4 or B3gnt8 or B4gat1 or 284208 or B3gnt8 or B3gnt7 or B3gnt3 or B3gnt2 or B3gnt2 | -
S6T11g: Galactose/N-acetylglucosamine 6-O-sulfotransferase, Golgi apparatus | Keratan sulfate I biosynthesis, precursor 25 + 3'-Phosphoadenylyl sulfate → H+ + Keratan sulfate I biosynthesis, precursor 26 + Adenosine 3',5'-bisphosphate | Golgi apparatus | - | 23563 or Chst2 or 23563 or Chst4 or Chst5 | -
G14T14g: Beta-N-acetylglucosaminylglycopeptide beta-1,4-galactosyltransferase, Golgi | Keratan sulfate I biosynthesis, precursor 26 + UDPgalactose → H+ + Keratan sulfate I biosynthesis, precursor 27 + UDP C9H11N2O12P2 | Golgi apparatus | - | B4galt3 or B4galt2 or B4galt2 or B4galt1 or B4galt5 | -
AG13T13g: N-acetyllactosaminide beta-1,3-N-acetylglucosaminyltransferase, Golgi apparatus | Keratan sulfate I biosynthesis, precursor 27 + UDP-N-acetyl-D-glucosamine → H+ + Keratan sulfate I biosynthesis, precursor 28 + UDP C9H11N2O12P2 | Golgi apparatus | - | B3gnt4 or B3gnt8 or B4gat1 or 284208 or B3gnt8 or B3gnt7 or B3gnt3 or B3gnt2 or B3gnt2 | -
S6T12g: Galactose/N-acetylglucosamine 6-O-sulfotransferase, Golgi apparatus | Keratan sulfate I biosynthesis, precursor 28 + 3'-Phosphoadenylyl sulfate → H+ + Keratan sulfate I biosynthesis, precursor 29 + Adenosine 3',5'-bisphosphate | Golgi apparatus | - | 23563 or Chst2 or Chst4 or Chst5 or 23563 | -
G14T15g: Beta-N-acetylglucosaminylglycopeptide beta-1,4-galactosyltransferase, Golgi | Keratan sulfate I biosynthesis, precursor 29 + UDPgalactose → H+ + Keratan sulfate I biosynthesis, precursor 30 + UDP C9H11N2O12P2 | Golgi apparatus | - | B4galt3 or B4galt1 or B4galt2 or B4galt2 or B4galt5 | -
AG13T14g: N-acetyllactosaminide beta-1,3-N-acetylglucosaminyltransferase, Golgi apparatus | Keratan sulfate I biosynthesis, precursor 30 + UDP-N-acetyl-D-glucosamine → H+ + Keratan sulfate I biosynthesis, precursor 31 + UDP C9H11N2O12P2 | Golgi apparatus | - | B3gnt4 or B3gnt8 or B4gat1 or 284208 or B3gnt8 or B3gnt7 or B3gnt3 or B3gnt2 or B3gnt2 | -
S6T13g: Galactose/N-acetylglucosamine 6-O-sulfotransferase, Golgi apparatus | Keratan sulfate I biosynthesis, precursor 31 + 3'-Phosphoadenylyl sulfate → H+ + Keratan sulfate I biosynthesis, precursor 32 + Adenosine 3',5'-bisphosphate | Golgi apparatus | - | Chst5 or Chst4 or 23563 or 23563 or Chst2 | -
G14T16g: Beta-N-acetylglucosaminylglycopeptide beta-1,4-galactosyltransferase, Golgi | Keratan sulfate I biosynthesis, precursor 32 + UDPgalactose → H+ + Keratan sulfate I biosynthesis, precursor 33 + UDP C9H11N2O12P2 | Golgi apparatus | - | B4galt3 or B4galt1 or B4galt2 or B4galt2 or B4galt5 | -
AG13T15g: N-acetyllactosaminide beta-1,3-N-acetylglucosaminyltransferase, Golgi apparatus | Keratan sulfate I biosynthesis, precursor 33 + UDP-N-acetyl-D-glucosamine → H+ + Keratan sulfate I biosynthesis, precursor 34 + UDP C9H11N2O12P2 | Golgi apparatus | - | B3gnt4 or B3gnt8 or B4gat1 or 284208 or B3gnt8 or B3gnt7 or B3gnt3 or B3gnt2 or B3gnt2 | -
S6T14g: Galactose/N-acetylglucosamine 6-O-sulfotransferase, Golgi apparatus | Keratan sulfate I biosynthesis, precursor 34 + 3'-Phosphoadenylyl sulfate → H+ + Keratan sulfate I biosynthesis, precursor 35 + Adenosine 3',5'-bisphosphate | Golgi apparatus | - | 23563 or Chst2 or 23563 or Chst4 or Chst5 | -
G14T17g: Beta-N-acetylglucosaminylglycopeptide beta-1,4-galactosyltransferase, Golgi | Keratan sulfate I biosynthesis, precursor 35 + UDPgalactose → H+ + Keratan sulfate I biosynthesis, precursor 36 + UDP C9H11N2O12P2 | Golgi apparatus | - | B4galt3 or B4galt2 or B4galt2 or B4galt1 or B4galt5 | -
S6T15g: Galactose/N-acetylglucosamine 6-O-sulfotransferase, Golgi apparatus | Keratan sulfate I biosynthesis, precursor 36 + 3'-Phosphoadenylyl sulfate → H+ + Keratan sulfate I + Adenosine 3',5'-bisphosphate | Golgi apparatus | - | Chst1 or Chst3 | -

Genes: B3gnt4, B3gnt2, B4gat1, 284208, B3gnt8, B3gnt7, B3gnt3, B4galt5, B4galt1, B4galt3, B4galt2, St3gal4, St3gal1, St3gal2, 6487, 23563, Chst2, Chst4, Chst5, Chst1, Chst3